One subsystem of W298_S161.asm1 (Gibbons-Lab/2023_cdiff_venturelli), a genome-scale metabolic model of an organism or community that the file does not name: 5 reactions and 8 genes.
The model file names no subsystems; reactions are grouped by the subsystem or pathway that their identifiers have in BiGG, VMH, KEGG or MetaCyc, so a group may be only a fragment of its pathway.

1. ORNR
   Ornithine -> D-Ornithine  (cytosol)
   Genes: W298_S161_k141_29_222 or W298_S161_k141_53_85 or W298_S161_k141_57_57

2. O45AM
   D-Ornithine -> (2R,4S)-2,4-diaminopentanoate + H+  (cytosol)
   Genes: W298_S161_k141_53_82 and W298_S161_k141_53_83

3. DOP1
   (2R,4S)-2,4-diaminopentanoate + H2O + Nicotinamide adenine dinucleotide phosphate -> 2-amino-4-oxopentanoate + Nicotinamide adenine dinucleotide phosphate - reduced + Ammonium  (cytosol)
   Genes: W298_S161_k141_53_79

4. A24T
   2-amino-4-oxopentanoate + Coenzyme A -> Acetyl-CoA + D-Alanine  (cytosol)
   Genes: W298_S161_k141_53_80 and W298_S161_k141_53_81

5. DOP2
   (2R,4S)-2,4-diaminopentanoate + H2O + Nicotinamide adenine dinucleotide -> 2-amino-4-oxopentanoate + Nicotinamide adenine dinucleotide - reduced + Ammonium  (cytosol)
   Genes: W298_S161_k141_53_79

Subsystem: D-Arginine and D-ornithine metabolism